One subsystem of Path2Models BMID000000141268, a genome-scale metabolic model of Methanosphaera stadtmanae (strain ATCC 43021 / DSM 3091 / JCM 11832 / MCB-3): 6 reactions and 7 genes.
The model assigns no subsystems; reactions are grouped by the KEGG pathway of their KEGG reaction, so a group may be only a fragment of its pathway. Arrows are two-way because the pipeline did not curate directions.

1. 5,10-Methylenetetrahydrofolate:dUMP C-methyltransferase, EC 2.1.1.45
   (6R)-5,10-methylenetetrahydrofolate + dUMP ⇌ dTMP + dihydrofolate(2-)  (intracellular)
   Genes: MSP_RS06135 or MetaCyc_GJEZ_1237_MONOMER

2. 5,10-Methylenetetrahydrofolate:glycine hydroxymethyltransferase, EC 2.1.2.1
   (6R)-5,10-methylenetetrahydrofolate + H2O + glycine ⇌ L-serine + (6S)-5,6,7,8-tetrahydrofolate  (intracellular)
   Genes: glyA or MetaCyc_GJEZ_1476_MONOMER

3. 5-Methyltetrahydrofolate:L-homocysteine S-methyltransferase, EC 2.1.1.13, 2.1.1.14
   L-methionine zwitterion + (6S)-5,6,7,8-tetrahydrofolate ⇌ homocysteine zwitterion + 5-methyltetrahydrofolate(2-)  (intracellular)
   Genes: MSP_RS06130 or MetaCyc_GJEZ_1236_MONOMER

4. 10-Formyltetrahydrofolate:5'-phosphoribosyl-5-amino-4-imidazolecarboxamide formyltransferase, EC 2.1.2.3
   10-formyltetrahydrofolate(2-) + 5-amino-1-(5-phospho-D-ribosyl)imidazole-4-carboxamide(2-) ⇌ 5-formamido-1-(5-phospho-D-ribosyl)imidazole-4-carboxamide(2-) + (6S)-5,6,7,8-tetrahydrofolate  (intracellular)
   Genes: MSP_RS01210

5. 5,10-Methylenetetrahydrofolate:D-alanine 2-hydroxymethyltransferase, EC 2.1.2.7
   D-alanine zwitterion + (6R)-5,10-methylenetetrahydrofolate + H2O ⇌ 2-methylserine zwitterion + (6S)-5,6,7,8-tetrahydrofolate  (intracellular)
   Genes: glyA

6. S-aminomethyldihydrolipoylprotein:(6S)-tetrahydrofolate aminomethyltransferase (ammonia-forming), EC 2.1.2.10
   NH4(+) + dihydrolipoylprotein + (6R)-5,10-methylenetetrahydrofolate ⇌ (6S)-5,6,7,8-tetrahydrofolate + S(8)-aminomethyldihydrolipoylprotein  (intracellular)
   Genes: glyA

Subsystem: One carbon pool by folate